Ubiquinone and other terpenoid-quinone biosynthesis - Pandoraea pnomenusa DSM 16536
KEGG pathway ppnm00130
Organism: Pandoraea pnomenusa DSM 16536 (Prokaryotes > Bacteria > Betaproteobacteria > Pandoraea)
The steps and any description are KEGG's general ones. This genome's genes are matched to them by orthology.
Class: Metabolism > Metabolism of cofactors and vitamins

Ubiquinone (UQ), also called coenzyme Q, and plastoquinone (PQ) are electron carriers in oxidative phosphorylation and photosynthesis, respectively. The quinoid nucleus of ubiquinone is derived from the shikimate pathway; 4-hydroxybenzoate is directly formed from chorismate in bacteria, while it can be formed from either chorismate or tyrosine in yeast. The following biosynthesis of terpenoid moiety involves reactions of prenylation, decarboxylation, and three hydroxylations alternating with three methylations. The order of these reactions are somewhat different between bacteria and yeast. Phylloquinone (vitamin K1), menaquinone (vitamin K2), and tocopherol (vitamin E) are fat-soluble vitamins. Phylloquinone is a compound present in all photosynthetic plants serving as a cofactor for photosystem I-mediated electron transport. Menaquinone is an obligatory component of the electron-transfer pathway in bacteria.

Ubiquinone biosynthesis, prokaryotes, chorismate (+ polyprenyl-PP) => ubiquinol (module M00117, complete in this genome):
Step 1: Chorismate <=> 4-Hydroxybenzoate. 4-Hydroxybenzoate + Pyruvate <=> Chorismate (R01302, EC 4.1.3.40). Catalysed by chorismate lyase: LV28_23250.
Step 2: 4-Hydroxybenzoate + all-trans-Polyprenyl diphosphate => 4-Hydroxy-3-polyprenylbenzoate. all-trans-Polyprenyl diphosphate + 4-Hydroxybenzoate <=> 4-Hydroxy-3-polyprenylbenzoate + Diphosphate (R05000, EC 2.5.1.39). Catalysed by 4-hydroxybenzoate polyprenyltransferase: LV28_09410.
Step 3: 4-Hydroxy-3-polyprenylbenzoate => 2-Polyprenylphenol. 2-Polyprenylphenol + CO2 <=> 4-Hydroxy-3-polyprenylbenzoate (R04985, EC 4.1.1.98). Catalysed by 4-hydroxy-3-polyprenylbenzoate decarboxylase: LV28_20250; flavin prenyltransferase: LV28_11790.
Step 4: 2-Polyprenylphenol => 2-Polyprenyl-6-hydroxyphenol. 2-Polyprenylphenol + NADPH + H+ + Oxygen <=> 2-Polyprenyl-6-hydroxyphenol + NADP+ + H2O (R08768, EC 1.14.13.240). Catalysed by 2-polyprenylphenol 6-hydroxylase: LV28_11710.
Step 5: 2-Polyprenyl-6-hydroxyphenol => 2-Polyprenyl-6-methoxyphenol. 2-Polyprenyl-6-hydroxyphenol + S-Adenosyl-L-methionine <=> 2-Polyprenyl-6-methoxyphenol + S-Adenosyl-L-homocysteine (R08769, EC 2.1.1.222). Catalysed by 2-polyprenyl-6-hydroxyphenyl methylase / 3-demethylubiquinone-9 3-methyltransferase: LV28_22930.
Step 6: 2-Polyprenyl-6-methoxyphenol => 2-Methoxy-6-all-trans-polyprenyl-1,4-benzoquinol. 2-Polyprenyl-6-methoxyphenol + Oxygen <=> 2-Methoxy-6-all-trans-polyprenyl-1,4-benzoquinol + H2O (R12658, EC 1.14.13.-). Catalysed by 2-octaprenyl-6-methoxyphenol hydroxylase: LV28_10970.
Step 7: 2-Methoxy-6-all-trans-polyprenyl-1,4-benzoquinol => 5-Methoxy-2-methyl-3-(all-trans-polyprenyl)benzene-1,4-diol. S-Adenosyl-L-methionine + 2-Methoxy-6-all-trans-polyprenyl-1,4-benzoquinol <=> S-Adenosyl-L-homocysteine + 5-Methoxy-2-methyl-3-(all-trans-polyprenyl)benzene-1,4-diol (R09737, EC 2.1.1.201). Catalysed by demethylmenaquinone methyltransferase / 2-methoxy-6-polyprenyl-1,4-benzoquinol methylase: LV28_18285.
Step 8: 5-Methoxy-2-methyl-3-(all-trans-polyprenyl)benzene-1,4-diol => 3-Demethylubiquinol. 5-Methoxy-2-methyl-3-(all-trans-polyprenyl)benzene-1,4-diol + Reduced acceptor + Oxygen <=> 3-Demethylubiquinol + Acceptor + H2O (R12067, EC 1.14.99.60). Catalysed by 3-demethoxyubiquinol 3-hydroxylase: LV28_11500.
Step 9: 3-Demethylubiquinol => Ubiquinol. S-Adenosyl-L-methionine + 3-Demethylubiquinol <=> S-Adenosyl-L-homocysteine + Ubiquinol (R12657, EC 2.1.1.64). Catalysed by 2-polyprenyl-6-hydroxyphenyl methylase / 3-demethylubiquinone-9 3-methyltransferase: LV28_22930.

Further reactions:
* Demethylmenaquinol => Menaquinol. Demethylmenaquinol + S-Adenosyl-L-methionine <=> Menaquinol + S-Adenosyl-L-homocysteine (R09736, EC 2.1.1.163). Catalysed by demethylmenaquinone methyltransferase / 2-methoxy-6-polyprenyl-1,4-benzoquinol methylase: LV28_18285.
* Phylloquinone => Phylloquinol. Phylloquinone + NADH + H+ <=> Phylloquinol + NAD+ (R03816, EC 1.6.5.2). Catalysed by NAD(P)H dehydrogenase (quinone): LV28_10340; NAD(P)H dehydrogenase (quinone): LV28_04510, LV28_08565, LV28_25015.
* Links 2-Polyprenyl-3-methyl-6-methoxy-1,4-benzoquinone and 2-Polyprenyl-3-methyl-5-hydroxy-6-methoxy-1,4-benzoquinone. 2-Polyprenyl-3-methyl-6-methoxy-1,4-benzoquinone + Reduced acceptor + Oxygen <=> 2-Polyprenyl-3-methyl-5-hydroxy-6-methoxy-1,4-benzoquinone + Acceptor + H2O (R08775, EC 1.14.13.-). Catalysed by 3-demethoxyubiquinol 3-hydroxylase: LV28_11500.
* Menaquinone => Menaquinol. Menaquinone + H+ + NADH <=> Menaquinol + NAD+ (R02964, EC 1.6.5.2). Catalysed by NAD(P)H dehydrogenase (quinone): LV28_10340; NAD(P)H dehydrogenase (quinone): LV28_04510, LV28_08565, LV28_25015.
* 3-(4-Hydroxyphenyl)pyruvate => Homogentisate. 3-(4-Hydroxyphenyl)pyruvate + Oxygen <=> Homogentisate + CO2 (R02521, EC 1.13.11.27). Catalysed by 4-hydroxyphenylpyruvate dioxygenase: LV28_17765.
* 4-Hydroxybenzoyl-CoA => 4-Hydroxybenzoate. 4-Hydroxybenzoyl-CoA + H2O <=> 4-Hydroxybenzoate + CoA (R01301, EC 3.1.2.23). Catalysed by 4-hydroxybenzoyl-CoA thioesterase: LV28_05860, LV28_06215.
* 2-Polyprenyl-6-methoxyphenol + Oxygen <=> 2-Polyprenyl-6-methoxy-1,4-benzoquinone + H2O (R08773, EC 1.14.13.-). Catalysed by 2-octaprenyl-6-methoxyphenol hydroxylase: LV28_10970.
* 2-Polyprenyl-6-methoxy-1,4-benzoquinone + S-Adenosyl-L-methionine <=> 2-Polyprenyl-3-methyl-6-methoxy-1,4-benzoquinone + S-Adenosyl-L-homocysteine (R08774). Catalysed by demethylmenaquinone methyltransferase / 2-methoxy-6-polyprenyl-1,4-benzoquinol methylase: LV28_18285.

Compounds on the reference map, across all species:
L-Tyrosine; 4-Hydroxybenzoate; p-Coumaroyl-CoA; Chorismate; Geranyl diphosphate; Geranylgeranyl diphosphate; Ubiquinol; trans-Cinnamate; Homogentisate; 4-Coumarate; Menaquinone; Isochorismate; 3-(4-Hydroxyphenyl)pyruvate; Phylloquinone; alpha-Tocopherol; gamma-Tocopherol; 2-Succinylbenzoate; 4-Hydroxybenzoyl-CoA; 2-Succinylbenzoyl-CoA; Phylloquinol; 1,4-Dihydroxy-2-naphthoate; (R)-3-(4-Hydroxyphenyl)lactate; 4-(beta-D-Glucosyloxy)benzoate; all-trans-Nonaprenyl diphosphate; Phytyl diphosphate; 2-Polyprenylphenol; (1R,6R)-6-Hydroxy-2-succinylcyclohexa-2,4-diene-1-carboxylate; Menaquinol; all-trans-Polyprenyl diphosphate; 4-Hydroxy-3-polyprenylbenzoate; Vitamin K1 epoxide; Spirodilactone; Geranylhydroquinone; 2-Phytyl-1,4-naphthoquinone; delta-Tocopherol; beta-Tocopherol; alpha-Tocotrienol; beta-Tocotrienol; gamma-Tocotrienol; delta-Tocotrienol; 1,4-Dihydroxy-2-naphthoyl-CoA; 2-Methyl-6-phytylquinol; 2,3-Dimethyl-5-phytylquinol; 2-Succinyl-5-enolpyruvyl-6-hydroxy-3-cyclohexene-1-carboxylate; Plastoquinol-9; Futalosine; Dehypoxanthine futalosine; Cyclic dehypoxanthine futalosine; 1,4-Dihydroxy-6-naphthoate; Shikonin; 2-Polyprenyl-6-hydroxyphenol; 2-Polyprenyl-6-methoxyphenol; 3,4-Dihydroxy-5-polyprenylbenzoate; 3-Methoxy-4-hydroxy-5-polyprenylbenzoate; 2-Methyl-6-solanyl-1,4-benzoquinol; Geranyl-hydroxybenzoate; 3''-Hydroxy-geranylhydroquinone; Deoxyshikonin; Dihydroechinofuran; Dihydroshikonofuran; Demethylmenaquinol; 2-Methoxy-6-all-trans-polyprenyl-1,4-benzoquinol; 5-Methoxy-2-methyl-3-(all-trans-polyprenyl)benzene-1,4-diol; 2,3-Epoxymenaquinone; 6-Geranylgeranyl-2-methylbenzene-1,4-diol; 6-Geranylgeranyl-2,3-dimethylbenzene-1,4-diol; 3-[(1-Carboxyvinyl)oxy]benzoate; 6-Amino-6-deoxyfutalosine; Demethylphylloquinol; 3-Demethylubiquinol; 2-Carboxy-1,4-naphthoquinone

Modules complete in this genome:
* Ubiquinone biosynthesis, prokaryotes, chorismate (+ polyprenyl-PP) => ubiquinol (M00117)

Related pathways:
* Oxidative phosphorylation; Phenylalanine, tyrosine and tryptophan biosynthesis; Terpenoid backbone biosynthesis
